Glyoxylate and dicarboxylate metabolism in Levilactobacillus namurensis str. Chizuka 01
Subsystem of Lactobacillus namurensis str. Chizuka 01 (Tjmoutinho/Lactobacillus), a genome-scale metabolic model of Levilactobacillus namurensis str. Chizuka 01. It holds 7 reactions and 6 genes.
The model file names no subsystems; reactions are grouped by the subsystem or pathway that their identifiers have in BiGG, VMH, KEGG or MetaCyc, so a group may be only a fragment of its pathway.

reaction | equation | compartment | EC | gene rule | PMID
rxn01280_c: (R)-Glycerate:NAD+ oxidoreductase | NAD + Glycerate <=> NADH + H+ + Tartronate semialdehyde | cytosol | 1.1.1.60 | 1302286_._3_._peg_._783 or 1302286_._3_._peg_._783 | -
rxn01281_c: (R)-Glycerate:NADP+ oxidoreductase | NADP + Glycerate <=> NADPH + H+ + Tartronate semialdehyde | cytosol | 1.1.1.60 | 1302286_._3_._peg_._783 or 1302286_._3_._peg_._783 | -
rxn00980_c: 2-Phosphoglycolate phosphohydrolase | H2O + 2-Phosphoglycolate => Phosphate + Glycolate | cytosol | 3.1.3.18 | 1302286_._3_._peg_._1957 | -
rxn00324_c: Glycolate:NADP+ oxidoreductase | NADP + Glycolate <=> NADPH + Glyoxalate + H+ | cytosol | 1.1.1.26, 1.1.1.79 | (1302286_._3_._peg_._12 or 1302286_._3_._peg_._1949) and (1302286_._3_._peg_._12 or 1302286_._3_._peg_._1949) | -
rxn00512_c: Glycolate:NAD+ oxidoreductase | NAD + Glycolate <=> NADH + Glyoxalate + H+ | cytosol | 1.1.1.26, 1.1.1.29, 1.1.99.14 | ((1302286_._3_._peg_._12 or 1302286_._3_._peg_._1949) and (1302286_._3_._peg_._12 or 1302286_._3_._peg_._1949)) or (1302286_._3_._peg_._12 or 1302286_._3_._peg_._1949) | -
rxn00333_c: Glycolate:oxygen 2-oxidoreductase | O2 + Glycolate => H2O2 + Glyoxalate | cytosol | 1.1.3.15 | 1302286_._3_._peg_._1512 | -
rxn01014_c: hydroxypyruvate carboxy-lyase (glycolaldehyde-forming) | H+ + Hydroxypyruvate <=> CO2 + Glycolaldehyde | cytosol | 4.1.1.40 | 1302286_._3_._peg_._2174 | -

Genes: 1302286_._3_._peg_._783, 1302286_._3_._peg_._12, 1302286_._3_._peg_._1949, 1302286_._3_._peg_._1512, 1302286_._3_._peg_._1957, 1302286_._3_._peg_._2174